1324352.13 (emmamglass/ProbioticsAndWomensHealth): Drug metabolism - cytochrome P450
Organism: Chryseobacterium gallinarum
4 reactions and 5 genes.
The model file names no subsystems; reactions are grouped by the subsystem or pathway that their identifiers have in BiGG, VMH, KEGG or MetaCyc, so a group may be only a fragment of its pathway.
Identifiers like cjt:EG359_19690 are KEGG genes, often of other species, which seem to stand in for this genome's matching genes.

1. 2-phenyl-1,3-propanediol monocarbamate:NAD+ oxidoreductase (rxn11834_c), EC 1.1.1.1
   2-Phenyl-1,3-propanediol monocarbamate + NAD ⇌ 3-Carbamoyl-2-phenylpropionaldehyde + NADH + H+  (cytosol)
   Genes: cjt:EG359_19690 or msal:DSM43276_04508 or pek:FFJ24_016215 or bcf:bcf_17305

2. 4-hydroxy-5-phenyltetrahydro-1,3-oxazin-2-one:NAD+ oxidoreductase (rxn11838_c), EC 1.1.1.1
   4-Hydroxy-5-phenyltetrahydro-1,3-oxazin-2-one + NAD → 5-Phenyl-1,3-oxazinane-2,4-dione + NADH + H+  (cytosol)
   Genes: cjt:EG359_19690 or msal:DSM43276_04508 or pek:FFJ24_016215 or bcf:bcf_17305

3. alcophosphamide:NAD+ oxidoreductase (rxn11809_c), EC 1.1.1.1
   Aldophosphamide + NADH + H+ ⇌ Alcophosphamide + NAD  (cytosol)
   Genes: cjt:EG359_19690 or msal:DSM43276_04508 or pek:FFJ24_016215 or bcf:bcf_17305

4. 4-Glutathionyl Cyclophosphamide Hydrolase (rxn11808_c), EC 2.5.1.18
   GSH + Aldophosphamide ⇌ 4-Glutathionyl cyclophosphamide + H2O  (cytosol)
   Genes: hsi:BOX17_13615